One subsystem of faecalibacterium_taiwanense (brovolia/bacmodel), a genome-scale metabolic model of Faecalibacterium taiwanense: 8 reactions and 5 genes.

- 2-Oxoglutarate + L-Aspartate <-> L-Glutamate + Oxaloacetate in the cytosol. L-Aspartate:2-oxoglutarate aminotransferase (EC 2.6.1.1, 2.6.1.57, 2.6.1.27), encoded by scaffold1_size448814_217 or scaffold3_size318724_99 or scaffold4_size319973_3.
- 2-Oxoglutarate + L-Phenylalanine <-> L-Glutamate + Phenylpyruvate in the cytosol. L-Phenylalanine:2-oxoglutarate aminotransferase (EC 2.6.1.1, 2.6.1.57, 2.6.1.27), encoded by scaffold1_size448814_217 or scaffold3_size318724_99 or scaffold4_size319973_3.
- 2-Oxoglutarate + L-Tyrosine <-> L-Glutamate + p-hydroxyphenylpyruvate in the cytosol. L-Tyrosine:2-oxoglutarate aminotransferase (EC 2.6.1.1, 2.6.1.57, 2.6.1.27), encoded by scaffold1_size448814_217 or scaffold3_size318724_99 or scaffold4_size319973_3.
- 2-Oxoglutarate + L-Cysteine <-> L-Glutamate + Mercaptopyruvate in the cytosol. L-Cysteine:2-oxoglutarate aminotransferase (EC 2.6.1.1, 2.6.1.57, 2.6.1.27), encoded by scaffold1_size448814_217 or scaffold3_size318724_99 or scaffold4_size319973_3.
- 2-Oxoglutarate + L-Cysteate <-> L-Glutamate + 3-Sulfopyruvate in the cytosol. L-Cysteate:2-oxoglutarate aminotransferase (EC 2.6.1.1, 2.6.1.57, 2.6.1.27), encoded by scaffold1_size448814_217 or scaffold3_size318724_99 or scaffold4_size319973_3.
- 2-Oxoglutarate + 3-Sulfinoalanine <-> L-Glutamate + 3-Sulfinopyruvate in the cytosol. 3-Sulfino-L-alanine:2-oxoglutarate aminotransferase (EC 2.6.1.1, 2.6.1.57, 2.6.1.27), encoded by scaffold1_size448814_217 or scaffold3_size318724_99 or scaffold4_size319973_3.
- 2-Oxoglutarate + (2S,4R)-2-amino-4-hydroxypentanedioate <-> L-Glutamate + (2R)-2-hydroxy-4-oxopentanedioate in the cytosol. L-erythro-4-Hydroxyglutamate:2-oxoglutarate aminotransferase (EC 2.6.1.1, 2.6.1.57, 2.6.1.27), encoded by scaffold1_size448814_217 or scaffold3_size318724_99 or scaffold4_size319973_3.
- L-Aspartate -> NH3 + Fumarate in the cytosol. L-Aspartate ammonia-lyase (EC 3.5.1.38, 3.5.1.1), encoded by scaffold1_size448814_133 or scaffold4_size319973_175.

Subsystem: L-glutamate degradation II